Path2Models BMID000000142569: Propanoate metabolism
Organism: Streptococcus suis A7
5 reactions and 9 genes.
The model assigns no subsystems; reactions are grouped by the KEGG pathway of their KEGG reaction, so a group may be only a fragment of its pathway. Arrows are two-way because the pipeline did not curate directions.

reaction | equation | compartment | EC | gene rule | PMID
MNXR358_i: Acetyl-CoA:carbon-dioxide ligase (ADP-forming) | H(+) + malonyl-CoA(5-) + ADP + phosphate <-> acetyl-CoA(4-) + ATP + bicarbonate | intracellular | 6.4.1.2 | SSUA7_1618 or SSUA7_1619 or SSUA7_1620 or SSUA7_1622 | -
MNXR4375_i: ATP:propanoate phosphotransferase | ATP + propionate <-> propanoyl phosphate + ADP | intracellular | 2.7.2.1, 2.7.2.15 | SSUA7_0130 | -
MNXR4501_i: propanoyl-CoA:phosphate propanoyltransferase | CoA + propanoyl phosphate <-> propionyl-CoA(4-) + phosphate | intracellular | 2.3.1.8, 2.3.1.n10 | SSUA7_0928 | -
MNXR3938_i: propanoyl-CoA:formate C-propanoyltransferase | formate + propionyl-CoA(4-) <-> CoA + 2-oxobutanoate | intracellular | 2.3.1.54 | SSUA7_0190 or SSUA7_0663 | -
MNXR96_i: 2-Hydroxybutyrate:NAD+ oxidoreductase | H(+) + NADH(2-) + 2-oxobutanoate <-> 2-hydroxybutyrate + NAD(+) | intracellular | 1.1.1.27 | SSUA7_0942 | -

Genes: SSUA7_1618, SSUA7_1619, SSUA7_1620, SSUA7_1622, SSUA7_0928, SSUA7_0190, SSUA7_0663, SSUA7_0130, SSUA7_0942